Purine metabolism in Haemophilus influenzae Rd KW20
Subsystem of No description (dengxiao01/model_contorl), a genome-scale metabolic model of Haemophilus influenzae Rd KW20. It holds 6 reactions and 8 genes.
The model file names no subsystems; reactions are grouped by the subsystem or pathway that their identifiers have in BiGG, VMH, KEGG or MetaCyc, so a group may be only a fragment of its pathway.

1. mnxr115623, EC 3.1.3.5
   a ribonucleoside + phosphate <=> a ribonucleoside 5'-phosphate + H2O  (generic compartment 1)
   Genes: HI_0206 or surE;HI_0702

2. mnxr145113, EC 2.4.2.22, 2.4.2.7, 2.4.2.8
   GMP + diphosphate <=> 5-phospho-alpha-D-ribose 1-diphosphate + guanine  (generic compartment 1)
   Genes: hpt;HI_1153 or gpt1;gptA;HI_0674;;gpt2;gptB;HI_0692

3. mnxr153144, EC 2.7.2.2
   carbamoyl phosphate + H(+) + ADP + H2O <=> ATP + hydrogencarbonate + NH4(+)  (generic compartment 1)
   Genes: arcC;HI_0595

4. mnxr192576, EC 6.3.2.6
   (2S)-2-[5-amino-1-(5-phospho-beta-D-ribosyl)imidazole-4-carboxamido]succinate + 2 H(+) + ADP + phosphate <=> L-aspartate + ATP + 5-amino-1-(5-phospho-D-ribosyl)imidazole-4-carboxylate  (generic compartment 1)
   Genes: purC;HI_1726

5. mnxr95886, EC 3.1.4.17, 3.1.4.35, 3.1.4.53, 3.6.1.1
   H(+) + AMP <=> 3',5'-cyclic AMP + H2O  (generic compartment 1)
   Genes: cpdA;icc;HI_0399

6. mnxr95444, EC 4.6.1.1
   diphosphate + 3',5'-cyclic AMP <=> ATP  (generic compartment 1)
   Genes: cyaA;cya;HI_0604